Reactions with no subsystem in an organism or community that the file does not name (part 1 of 2)
Subsystem of FNED7-bin-2_model_KBase_model (celawson87/reverseEcology), a genome-scale metabolic model of an organism or community that the file does not name. It holds 249 reactions and 211 genes.

reaction | equation | compartment | EC | gene rule | PMID
rxn10298_c0: palmitoyl-lipoteichoic acid synthesis (n=24), linked, glucose substituted | 24 UDP-glucose + Palmitoyllipoteichoic acid (n=24), linked, unsubstituted <-> 24 UDP + Palmitoyllipoteichoic acid (n=24), linked, glucose substituted | cytosol_0 | 2.4.1.52 | FNED7-bin-2.genome.CDS.2732 | -
rxn05250_c0: FACOAL160(ISO) | ATP + CoA + fa6 -> PPi + AMP + fa6coa | cytosol_0 | 6.2.1.3 | FNED7-bin-2.genome.CDS.2730 or FNED7-bin-2.genome.CDS.2013 | -
rxn10219_c0: isohexadecanoyl-1-acylglycerol-3-phosphate O-acyltransferase | fa6coa + 1-isohexadecanoyl-sn-glycerol 3-phosphate -> CoA + H+ + 1,2-diisohexadecanoyl-sn-glycerol 3-phosphate | cytosol_0 | 2.3.1.51 | FNED7-bin-2.genome.CDS.2726 or FNED7-bin-2.genome.CDS.2775 or FNED7-bin-2.genome.CDS.2696 | -
rxn10225_c0: isohexadecanoyl-phosphatidate cytidylyltransferase | CTP + 1,2-diisohexadecanoyl-sn-glycerol 3-phosphate <-> PPi + H+ + CDP-1,2-diisohexadecanoylglycerol | cytosol_0 | 2.7.7.41 | FNED7-bin-2.genome.CDS.2485 | -
rxn10264_c0: isohexadecanoyl-CDPdiacylglycerol:sn-glycerol-3-phosphate 3-phosphatidyltransferase | Glycerol-3-phosphate + CDP-1,2-diisohexadecanoylglycerol <-> CMP + Diisohexadecanoylphosphatidylglycerophosphate | cytosol_0 | 2.7.8.5 | FNED7-bin-2.genome.CDS.2517 or FNED7-bin-2.genome.CDS.2579 or FNED7-bin-2.genome.CDS.2659 | -
rxn05456_c0: 14-methyl-pentadecanoyl-ACP:[acyl-carrier-protein] transferase | CoA + 2 H+ + 14-methyl-pentadecanoyl-ACP <-> fa6coa + ACP | cytosol_0 | 2.3.1.0 | FNED7-bin-2.genome.CDS.1914 | -
rxn05457_c0: Acyl carrier protein acetyltransferase | CoA + Myristoyl-ACP <-> Myristoyl-CoA + ACP | cytosol_0 | - | FNED7-bin-2.genome.CDS.1914 | -
rxn10212_c0: myristoyl-1-acylglycerol-3-phosphate O-acyltransferase | H+ + Myristoyl-CoA + 1-tetradecanoyl-sn-glycerol 3-phosphate -> CoA + 1,2-ditetradecanoyl-sn-glycerol 3-phosphate | cytosol_0 | 2.3.1.51 | FNED7-bin-2.genome.CDS.2775 or FNED7-bin-2.genome.CDS.2696 or FNED7-bin-2.genome.CDS.2726 | -
rxn08307_c0: CDP-diacylglycerol synthetase (n-C14:0) | CTP + 1,2-ditetradecanoyl-sn-glycerol 3-phosphate <-> PPi + H+ + CDP-1,2-ditetradecanoylglycerol | cytosol_0 | 2.7.7.41 | FNED7-bin-2.genome.CDS.2485 | -
rxn09109_c0: Phosphatidylglycerol synthase (n-C14:0) | Glycerol-3-phosphate + CDP-1,2-ditetradecanoylglycerol <-> CMP + Phosphatidylglycerophosphate ditetradecanoyl | cytosol_0 | 2.7.8.5 | FNED7-bin-2.genome.CDS.2659 or FNED7-bin-2.genome.CDS.2517 or FNED7-bin-2.genome.CDS.2579 | -
rxn05459_c0: stearyl-ACP:[acyl-carrier-protein] transferase | CoA + H+ + Octodecanoyl-ACP <-> strcoa + ACP | cytosol_0 | 2.3.1.3 | FNED7-bin-2.genome.CDS.1914 | -
rxn10213_c0: stearoyl-1-acylglycerol-3-phosphate O-acyltransferase | H+ + strcoa + 1-octadecanoyl-sn-glycerol 3-phosphate -> CoA + 1,2-dioctadecanoyl-sn-glycerol 3-phosphate | cytosol_0 | 2.3.1.51 | FNED7-bin-2.genome.CDS.2726 or FNED7-bin-2.genome.CDS.2696 or FNED7-bin-2.genome.CDS.2775 | -
rxn08311_c0: CDP-diacylglycerol synthetase (n-C18:0) | CTP + 1,2-dioctadecanoyl-sn-glycerol 3-phosphate <-> PPi + H+ + CDP-1,2-dioctadecanoylglycerol | cytosol_0 | 2.7.7.41 | FNED7-bin-2.genome.CDS.2485 | -
rxn09113_c0: Phosphatidylglycerol synthase (n-C18:0) | Glycerol-3-phosphate + CDP-1,2-dioctadecanoylglycerol <-> CMP + Phosphatidylglycerophosphate dioctadecanoyl | cytosol_0 | 2.7.8.5 | FNED7-bin-2.genome.CDS.2517 or FNED7-bin-2.genome.CDS.2659 or FNED7-bin-2.genome.CDS.2579 | -
rxn05453_c0: 13-methyl-tetra-decanoyl-ACP:[acyl-carrier-protein] transferase | CoA + 2 H+ + 13-methyl-tetra-decanoyl-ACP <-> fa3coa + ACP | cytosol_0 | 2.3.1.0 | FNED7-bin-2.genome.CDS.1914 | -
rxn10217_c0: isopentadecanoyl-1-acylglycerol-3-phosphate O-acyltransferase | fa3coa + 1-isopentadecanoyl-sn-glycerol 3-phosphate -> CoA + H+ + 1,2-diisopentadecanoyl-sn-glycerol 3-phosphate | cytosol_0 | 2.3.1.51 | FNED7-bin-2.genome.CDS.2726 or FNED7-bin-2.genome.CDS.2696 or FNED7-bin-2.genome.CDS.2775 | -
rxn10223_c0: isopentadecanoyl-phosphatidate cytidylyltransferase | CTP + 1,2-diisopentadecanoyl-sn-glycerol 3-phosphate <-> PPi + H+ + CDP-1,2-diisopentadecanoylglycerol | cytosol_0 | 2.7.7.41 | FNED7-bin-2.genome.CDS.2485 | -
rxn10262_c0: isopentadecanoyl-CDPdiacylglycerol:sn-glycerol-3-phosphate 3-phosphatidyltransferase | Glycerol-3-phosphate + CDP-1,2-diisopentadecanoylglycerol <-> CMP + Diisopentadecanoylphosphatidylglycerophosphate | cytosol_0 | 2.7.8.5 | FNED7-bin-2.genome.CDS.2579 or FNED7-bin-2.genome.CDS.2517 or FNED7-bin-2.genome.CDS.2659 | -
rxn05358_c0: 2-methylbutanoyl-CoA:[acyl-carrier-protein] transferase | 2-Methylbutyryl-CoA + ACP <-> CoA + H+ + 2-methylbutyryl-ACP | cytosol_0 | 2.3.1.0 | FNED7-bin-2.genome.CDS.1914 | -
rxn05359_c0: 4-methyl-3-oxo-hexanoyl-ACP:malonyl-[acyl-carrier-protein] C-acyltransferase (decarboxylating) | Malonyl-acyl-carrierprotein- + 2-methylbutyryl-ACP -> CO2 + ACP + 4-methyl-3-oxo-hexanoyl-ACP | cytosol_0 | 2.3.1.0 | (FNED7-bin-2.genome.CDS.1917) and (FNED7-bin-2.genome.CDS.1915) | -
rxn05408_c0: 2-methylpropionyl-CoA:[acyl-carrier-protein] transferase | Isobutyryl-CoA + ACP <-> CoA + H+ + isobutyryl-ACP | cytosol_0 | 2.3.1.0 | FNED7-bin-2.genome.CDS.1914 | -
rxn05409_c0: 2-methylpropionyl-ACP:malonyl-[acyl-carrier-protein] C-acyltransferase (decarboxylating) | Malonyl-acyl-carrierprotein- + isobutyryl-ACP -> CO2 + ACP + 4-methyl-3-oxo-pentanoyl-ACP | cytosol_0 | 2.3.1.0 | (FNED7-bin-2.genome.CDS.1917) and (FNED7-bin-2.genome.CDS.1915) | -
rxn05452_c0: 14-methyl-hexa-decanoyl-ACP:[acyl-carrier-protein] transferase | CoA + 2 H+ + 14-methyl-hexa-decanoyl-ACP <-> fa12coa + ACP | cytosol_0 | 2.3.1.0 | FNED7-bin-2.genome.CDS.1914 | -
rxn10215_c0: anteisoheptadecanoyl-1-acylglycerol-3-phosphate O-acyltransferase | fa12coa + 1-anteisoheptadecanoyl-sn-glycerol 3-phosphate -> CoA + H+ + 1,2-dianteisoheptadecanoyl-sn-glycerol 3-phosphate | cytosol_0 | 2.3.1.51 | FNED7-bin-2.genome.CDS.2726 or FNED7-bin-2.genome.CDS.2696 or FNED7-bin-2.genome.CDS.2775 | -
rxn10221_c0: anteisoheptadecanoyl-phosphatidate cytidylyltransferase | CTP + 1,2-dianteisoheptadecanoyl-sn-glycerol 3-phosphate <-> PPi + H+ + CDP-1,2-dianteisoheptadecanoylglycerol | cytosol_0 | 2.7.7.41 | FNED7-bin-2.genome.CDS.2485 | -
rxn10260_c0: anteisoheptadecanoyl-CDPdiacylglycerol:sn-glycerol-3-phosphate 3-phosphatidyltransferase | Glycerol-3-phosphate + CDP-1,2-dianteisoheptadecanoylglycerol <-> CMP + Dianteisoheptadecanoylphosphatidylglycerophosphate | cytosol_0 | 2.7.8.5 | FNED7-bin-2.genome.CDS.2517 or FNED7-bin-2.genome.CDS.2659 or FNED7-bin-2.genome.CDS.2579 | -
rxn05451_c0: 12-methyl-tetra-decanoyl-ACP:[acyl-carrier-protein] transferase | CoA + 2 H+ + 12-methyl-tetra-decanoyl-ACP <-> fa4coa + ACP | cytosol_0 | 2.3.1.0 | FNED7-bin-2.genome.CDS.1914 | -
rxn10218_c0: anteisopentadecanoyl-1-acylglycerol-3-phosphate O-acyltransferase | fa4coa + 1-anteisopentadecanoyl-sn-glycerol 3-phosphate -> CoA + H+ + 1,2-dianteisopentadecanoyl-sn-glycerol 3-phosphate | cytosol_0 | 2.3.1.51 | FNED7-bin-2.genome.CDS.2696 or FNED7-bin-2.genome.CDS.2775 or FNED7-bin-2.genome.CDS.2726 | -
rxn10224_c0: anteisopentadecanoyl-phosphatidate cytidylyltransferase | CTP + 1,2-dianteisopentadecanoyl-sn-glycerol 3-phosphate <-> PPi + H+ + CDP-1,2-dianteisopentadecanoylglycerol | cytosol_0 | 2.7.7.41 | FNED7-bin-2.genome.CDS.2485 | -
rxn10263_c0: anteisopentadecanoyl-CDPdiacylglycerol:sn-glycerol-3-phosphate 3-phosphatidyltransferase | Glycerol-3-phosphate + CDP-1,2-dianteisopentadecanoylglycerol <-> CMP + Dianteisopentadecanoylphosphatidylglycerophosphate | cytosol_0 | 2.7.8.5 | FNED7-bin-2.genome.CDS.2517 or FNED7-bin-2.genome.CDS.2659 or FNED7-bin-2.genome.CDS.2579 | -
rxn05455_c0: 12-methyl-tridecanoyl-ACP:[acyl-carrier-protein] transferase | CoA + 2 H+ + 12-methyl-tridecanoyl-ACP <-> fa1coa + ACP | cytosol_0 | 2.3.1.0 | FNED7-bin-2.genome.CDS.1914 | -
rxn10216_c0: isotetradecanoyl-1-acylglycerol-3-phosphate O-acyltransferase | fa1coa + 1-isotetradecanoyl-sn-glycerol 3-phosphate -> CoA + H+ + 1,2-diisotetradecanoyl-sn-glycerol 3-phosphate | cytosol_0 | 2.3.1.51 | FNED7-bin-2.genome.CDS.2696 or FNED7-bin-2.genome.CDS.2775 or FNED7-bin-2.genome.CDS.2726 | -
rxn10222_c0: isotetradecanoyl-phosphatidate cytidylyltransferase | CTP + 1,2-diisotetradecanoyl-sn-glycerol 3-phosphate <-> PPi + H+ + CDP-1,2-diisotetradecanoylglycerol | cytosol_0 | 2.7.7.41 | FNED7-bin-2.genome.CDS.2485 | -
rxn10261_c0: isotetradecanoyl-CDPdiacylglycerol:sn-glycerol-3-phosphate 3-phosphatidyltransferase | Glycerol-3-phosphate + CDP-1,2-diisotetradecanoylglycerol <-> CMP + Diisotetradecanoylphosphatidylglycerophosphate | cytosol_0 | 2.7.8.5 | FNED7-bin-2.genome.CDS.2517 or FNED7-bin-2.genome.CDS.2659 or FNED7-bin-2.genome.CDS.2579 | -
rxn05454_c0: 15-methyl-hexa-decanoyl-ACP:[acyl-carrier-protein] transferase | CoA + 2 H+ + 15-methyl-hexa-decanoyl-ACP <-> fa11coa + ACP | cytosol_0 | 2.3.1.0 | FNED7-bin-2.genome.CDS.1914 | -
rxn10214_c0: isoheptadecanoyl-1-acylglycerol-3-phosphate O-acyltransferase | fa11coa + 1-isoheptadecanoyl-sn-glycerol 3-phosphate -> CoA + H+ + 1,2-diisoheptadecanoyl-sn-glycerol 3-phosphate | cytosol_0 | 2.3.1.51 | FNED7-bin-2.genome.CDS.2726 or FNED7-bin-2.genome.CDS.2775 or FNED7-bin-2.genome.CDS.2696 | -
rxn10220_c0: isoheptadecanoyl-phosphatidate cytidylyltransferase | CTP + 1,2-diisoheptadecanoyl-sn-glycerol 3-phosphate <-> PPi + H+ + CDP-1,2-diisoheptadecanoylglycerol | cytosol_0 | 2.7.7.41 | FNED7-bin-2.genome.CDS.2485 | -
rxn10259_c0: isoheptadecanoyl-CDPdiacylglycerol:sn-glycerol-3-phosphate 3-phosphatidyltransferase | Glycerol-3-phosphate + CDP-1,2-diisoheptadecanoylglycerol <-> CMP + Diisoheptadecanoylphosphatidylglycerophosphate | cytosol_0 | 2.7.8.5 | FNED7-bin-2.genome.CDS.2517 or FNED7-bin-2.genome.CDS.2579 or FNED7-bin-2.genome.CDS.2659 | -
rxn05383_c0: 3-methylbutanoyl-CoA:[acyl-carrier-protein] transferase | Isovaleryl-CoA + ACP <-> CoA + H+ + isovaleryl-ACP | cytosol_0 | 2.3.1.0 | FNED7-bin-2.genome.CDS.1914 | -
rxn05384_c0: 3-methylbutanoyl-ACP:malonyl-[acyl-carrier-protein] C-acyltransferase (decarboxylating) | Malonyl-acyl-carrierprotein- + isovaleryl-ACP -> CO2 + ACP + 5-methyl-3-oxo-hexanoyl-ACP | cytosol_0 | 2.3.1.0 | (FNED7-bin-2.genome.CDS.1917) and (FNED7-bin-2.genome.CDS.1915) | -
biomass0: GramPositiveBiomass auto biomass | 0.00858713 Dianteisoheptadecanoylphosphatidylglycerol + 0.270429 L-Isoleucine + 0.00793966 Calomide + 0.176189 L-Phenylalanine + 0.11104 L-Tyrosine + 0.00180606 glycerol teichoic acid (n=45), linked, D-ala substituted + 0.00180606 Stearoyllipoteichoic acid (n=24), linked, glucose substituted + 0.00793966 NADP + 0.00793966 NAD + 0.00858713 Diisoheptadecanoylphosphatidylethanolamine + 0.193398 L-Arginine + 0.261005 L-Glutamate + 0.00858713 Stearoylcardiolipin (B. subtilis) + 0.00793966 FAD + 0.00180606 tcam + 0.00793966 Co2+ + 0.00793966 GSH + 0.0282247 UTP + 0.00180606 Stearoyllipoteichoic acid (n=24), linked, unsubstituted + 0.0134367 TTP + 0.00180606 Anteisoheptadecanoyllipoteichoic acid (n=24), linked, N-acetyl-D-glucosamine + 0.00858713 Phosphatidylglycerol dioctadecanoyl + 0.307716 L-Valine + 0.00180606 glycerol teichoic acid (n=45), linked, unsubstituted + 0.148326 L-Asparagine + 0.0544956 L-Tryptophan + 0.00180606 Anteisoheptadecanoyllipoteichoic acid (n=24), linked, D-alanine substituted + 0.00180606 Bactoprenyl diphosphate + 0.00793966 Ubiquinone-8 + 0.00180606 Isoheptadecanoyllipoteichoic acid (n=24), linked, glucose substituted + 0.00793966 2-Demethylmenaquinone 8 + 0.161028 L-Proline + 0.00793966 K+ + 0.113498 L-Methionine + 0.00793966 Siroheme + 0.00858713 phosphatidylethanolamine dioctadecanoyl + 0.00180606 Anteisoheptadecanoyllipoteichoic acid (n=24), linked, unsubstituted + 0.00793966 Ca2+ + 0.00180606 Isoheptadecanoyllipoteichoic acid (n=24), linked, D-alanine substituted + Protein biosynthesis + 0.00858713 Dianteisoheptadecanoylphosphatidylethanolamine + 41.2914 ATP + 0.00793966 Mg + 0.00793966 5-Methyltetrahydrofolate + 0.00180606 Peptidoglycan polymer (n subunits) + 0.00793966 Mn2+ + 0.00793966 Spermidine + 0.00793966 Pyridoxal phosphate + 0.0134367 dGTP + 0.00180606 Stearoyllipoteichoic acid (n=24), linked, D-alanine substituted + 0.00858713 Anteisoheptadecanoylcardiolipin (B. subtilis) + 0.00793966 Heme + 0.0424026 GTP + 0.00180606 Stearoyllipoteichoic acid (n=24), linked, N-acetyl-D-glucosamine + 0.186842 L-Threonine + 0.216753 L-Serine + 0.0261242 CTP + 0.267561 L-Alanine + 0.409331 Glycine + 0.00793966 TPP + 0.00793966 Cu2+ + 0.00793966 Tetrahydrofolate + 0.00793966 ACP + 0.00793966 S-Adenosyl-L-methionine + 0.323695 L-Lysine + 0.00793966 Zn2+ + 0.00180606 Anteisoheptadecanoyllipoteichoic acid (n=24), linked, glucose substituted + 0.0134367 dCTP + 0.00180606 Isoheptadecanoyllipoteichoic acid (n=24), linked, N-acetyl-D-glucosamine + 0.00793966 10-Formyltetrahydrofolate + 0.00858713 Isoheptadecanoylcardiolipin (B. subtilis) + 0.00793966 Sulfate + 0.00793966 Menaquinone 8 + 41.257 H+ + 0.00793966 Fe2+ + 0.261005 L-Glutamine + 0.00793966 Riboflavin + 0.00793966 CoA + DNA replication + RNA transcription + 0.00793966 Cl- + 0.00858713 Diisoheptadecanoylphosphatidylglycerol + 0.34746 L-Leucine + 0.148326 L-Aspartate + 0.00180606 glycerol teichoic acid (n=45), linked, glucose substituted + 0.00793966 Putrescine + 0.056954 L-Cysteine + 0.0819482 L-Histidine + 0.00180606 Isoheptadecanoyllipoteichoic acid (n=24), linked, unsubstituted + 0.00793966 fe3 + 0.0134367 dATP -> 41.2491 Phosphate + 0.00793966 apo-ACP + 0.00793966 Cobinamide + 0.00722423 Peptidoglycan polymer (n-1 subunits) + 0.184893 PPi + 0.00793966 Dimethylbenzimidazole + Biomass + 45.354 H2O + 41.257 ADP | cytosol_0 | - | - | -
rxn10195_c0: Teichoic acid (glucose substituted) export | Prenol-45n teichoic acid-glucose substituted + Peptidoglycan polymer (n-1 subunits) <-> H+ + Undecaprenylphosphate + glycerol teichoic acid (n=45), linked, glucose substituted | cytosol_0 | 3.6.3.40 | FNED7-bin-2.genome.CDS.2063 | -
rxn10194_c0: Teichoic acid (unsubstituted) export | Prenol-45n teichoic acid + Peptidoglycan polymer (n-1 subunits) <-> H+ + Undecaprenylphosphate + glycerol teichoic acid (n=45), linked, unsubstituted | cytosol_0 | 3.6.3.40 | FNED7-bin-2.genome.CDS.2063 | -
rxn10196_c0: Teichoic acid (D-alanine substituted) export | Prenol-45n teichoic acid-alanine substituted + Peptidoglycan polymer (n-1 subunits) <-> H+ + Undecaprenylphosphate + glycerol teichoic acid (n=45), linked, D-ala substituted | cytosol_0 | 3.6.3.40 | FNED7-bin-2.genome.CDS.2063 | -
rxn10199_c0: Peptidoglycan subunit synthesis | Undecaprenyl-diphospho-N-acetylmuramoyl--N-acetylglucosamine-L-ala-D-glu-meso-2-6-diaminopimeloyl-D-ala-D-ala + Peptidoglycan polymer (n-1 subunits) <-> Bactoprenyl diphosphate + Peptidoglycan polymer (n subunits) | cytosol_0 | - | FNED7-bin-2.genome.CDS.1603 | -
rxn05385_c0: 5-methyl-3-oxo-hexanoyl-ACP:NADP+ oxidoreductase | NADPH + H+ + 5-methyl-3-oxo-hexanoyl-ACP <-> NADP + 5-methyl-3-hydroxy-hexanoyl-ACP | cytosol_0 | 1.1.1.0 | FNED7-bin-2.genome.CDS.1636 or FNED7-bin-2.genome.CDS.2264 or FNED7-bin-2.genome.CDS.2925 | -
rxn05410_c0: 4-methyl-3-oxo-pentanoyl-ACP:NADP+ oxidoreductase | NADPH + H+ + 4-methyl-3-oxo-pentanoyl-ACP <-> NADP + 4-methyl-3-hydroxy-pentanoyl-ACP | cytosol_0 | 1.1.1.0 | FNED7-bin-2.genome.CDS.2925 or FNED7-bin-2.genome.CDS.2264 or FNED7-bin-2.genome.CDS.1636 | -
rxn05360_c0: 4-methyl-3-oxo-hexanoyl-ACP:NADP+ oxidoreductase | NADPH + H+ + 4-methyl-3-oxo-hexanoyl-ACP <-> NADP + 4-methyl-3-hydroxy-hexanoyl-ACP | cytosol_0 | 1.1.1.0 | FNED7-bin-2.genome.CDS.1636 or FNED7-bin-2.genome.CDS.2925 or FNED7-bin-2.genome.CDS.2264 | -
rxn05440_c0: 7-methyl-trans-oct-2-enoyl-ACP:NAD+ oxidoreductase (A-specific) | NADH + H+ + 7-methyl-trans-oct-2-enoyl-ACP -> NAD + 7-methyl-octanoyl-ACP | cytosol_0 | 1.3.1.0 | FNED7-bin-2.genome.CDS.2926 | -
rxn05392_c0: 7-methyl-octanoyl-ACP:malonyl-[acyl-carrier-protein] C-acyltransferase (decarboxylating) | Malonyl-acyl-carrierprotein- + 7-methyl-octanoyl-ACP -> CO2 + ACP + 9-methyl-3-oxo-decanoyl-ACP | cytosol_0 | 2.3.1.0 | (FNED7-bin-2.genome.CDS.1915) and (FNED7-bin-2.genome.CDS.1917) | -
rxn05393_c0: 9-methyl-3-oxo-decanoyl-ACP:NADP+ oxidoreductase | NADPH + H+ + 9-methyl-3-oxo-decanoyl-ACP <-> NADP + 9-methyl-3-hydroxy-decanoyl-ACP | cytosol_0 | 1.1.1.0 | FNED7-bin-2.genome.CDS.1636 or FNED7-bin-2.genome.CDS.2264 or FNED7-bin-2.genome.CDS.2925 | -
rxn10311_c0: anteisoheptadecanoyl-lipoteichoic acid synthesis (n=24), linked, N-acetylglucosamine substituted | 24 UDP-N-acetylglucosamine + Anteisoheptadecanoyllipoteichoic acid (n=24), linked, unsubstituted <-> 24 UDP + Anteisoheptadecanoyllipoteichoic acid (n=24), linked, N-acetyl-D-glucosamine | cytosol_0 | 2.7.8.- | FNED7-bin-2.genome.CDS.2253 or FNED7-bin-2.genome.CDS.2530 | -
rxn00973_c0: citrate hydroxymutase | Citrate <-> Isocitrate | cytosol_0 | 4.2.1.3 | FNED7-bin-2.genome.CDS.1270 | -
rxn02632_c0: (S,S)-Butane-2,3-diol:NAD+ oxidoreductase | NAD + (S,S)-2,3-Butanediol <-> NADH + H+ + (S)-Acetoin | cytosol_0 | - | ((FNED7-bin-2.genome.CDS.1492)) or ((FNED7-bin-2.genome.CDS.1499)) | -
rxn13783_c0: DNA replication | -> DNA replication | cytosol_0 | - | (FNED7-bin-2.genome.CDS.1584) and (FNED7-bin-2.genome.CDS.1562) and (FNED7-bin-2.genome.CDS.1606) and (FNED7-bin-2.genome.CDS.2848 or FNED7-bin-2.genome.CDS.2872) and (FNED7-bin-2.genome.CDS.2146) and (FNED7-bin-2.genome.CDS.2805) and (FNED7-bin-2.genome.CDS.2761) and (FNED7-bin-2.genome.CDS.2574) and (FNED7-bin-2.genome.CDS.2573) and (FNED7-bin-2.genome.CDS.1580) and (FNED7-bin-2.genome.CDS.1579) and (FNED7-bin-2.genome.CDS.2217 or FNED7-bin-2.genome.CDS.2216) and (FNED7-bin-2.genome.CDS.1908) and (FNED7-bin-2.genome.CDS.1935) and (FNED7-bin-2.genome.CDS.1583) and (FNED7-bin-2.genome.CDS.2806) and (FNED7-bin-2.genome.CDS.2544 or FNED7-bin-2.genome.CDS.1566) and (FNED7-bin-2.genome.CDS.2614) and (FNED7-bin-2.genome.CDS.2793) | -
rxn12637_c0: aminopeptidase | H2O + gly-asp-L <-> Glycine + L-Aspartate | cytosol_0 | 3.4.13.18 | ((FNED7-bin-2.genome.CDS.2188)) or ((FNED7-bin-2.genome.CDS.2104 or FNED7-bin-2.genome.CDS.2688)) or ((FNED7-bin-2.genome.CDS.1489)) or ((FNED7-bin-2.genome.CDS.2441)) | -
rxn12846_c0: Gly-Phe aminopeptidase | H2O + Gly-Phe <-> Glycine + L-Phenylalanine | cytosol_0 | 3.4.11.2 | ((FNED7-bin-2.genome.CDS.2188)) or ((FNED7-bin-2.genome.CDS.2688 or FNED7-bin-2.genome.CDS.2104)) or ((FNED7-bin-2.genome.CDS.1489)) or ((FNED7-bin-2.genome.CDS.2441)) | -
rxn12641_c0: aminopeptidase | H2O + L-alanylglycine <-> Glycine + L-Alanine | cytosol_0 | 3.4.13.18 | ((FNED7-bin-2.genome.CDS.2188)) or ((FNED7-bin-2.genome.CDS.2688 or FNED7-bin-2.genome.CDS.2104)) or ((FNED7-bin-2.genome.CDS.1489)) or ((FNED7-bin-2.genome.CDS.2441)) | -
rxn12847_c0: Gly-Try aminopeptidase | H2O + Gly-Tyr <-> Glycine + L-Tyrosine | cytosol_0 | 3.4.11.2 | ((FNED7-bin-2.genome.CDS.2188)) or ((FNED7-bin-2.genome.CDS.2688 or FNED7-bin-2.genome.CDS.2104)) or ((FNED7-bin-2.genome.CDS.1489)) or ((FNED7-bin-2.genome.CDS.2441)) | -
rxn12646_c0: aminopeptidase | H2O + Gly-Gln <-> Glycine + L-Glutamine | cytosol_0 | 3.4.13.18 | ((FNED7-bin-2.genome.CDS.2188)) or ((FNED7-bin-2.genome.CDS.2688 or FNED7-bin-2.genome.CDS.2104)) or ((FNED7-bin-2.genome.CDS.1489)) or ((FNED7-bin-2.genome.CDS.2441)) | -
rxn12844_c0: Gly-Cys aminopeptidase | H2O + Gly-Cys <-> Glycine + L-Cysteine | cytosol_0 | 3.4.11.2 | ((FNED7-bin-2.genome.CDS.2188)) or ((FNED7-bin-2.genome.CDS.2104 or FNED7-bin-2.genome.CDS.2688)) or ((FNED7-bin-2.genome.CDS.1489)) or ((FNED7-bin-2.genome.CDS.2441)) | -
rxn12634_c0: methionyl aminopeptidase | H2O + gly-glu-L <-> L-Glutamate + Glycine | cytosol_0 | - | ((FNED7-bin-2.genome.CDS.2188)) or ((FNED7-bin-2.genome.CDS.2104 or FNED7-bin-2.genome.CDS.2688)) or ((FNED7-bin-2.genome.CDS.1489)) or ((FNED7-bin-2.genome.CDS.2441)) | -
rxn01210_c0: 10-Formyltetrahydrofolate:L-glutamate ligase (ADP-forming) | ATP + L-Glutamate + 10-Formyltetrahydrofolate -> ADP + Phosphate + H+ + 10-Formyl-THF-L-glutamate | cytosol_0 | 6.3.2.12, 6.3.2.17 | (FNED7-bin-2.genome.CDS.2451) and (FNED7-bin-2.genome.CDS.2451) | -
rxn12640_c0: methionyl aminopeptidase | H2O + ala-L-glu-L <-> L-Glutamate + L-Alanine | cytosol_0 | - | ((FNED7-bin-2.genome.CDS.2188)) or ((FNED7-bin-2.genome.CDS.2104 or FNED7-bin-2.genome.CDS.2688)) or ((FNED7-bin-2.genome.CDS.1489)) or ((FNED7-bin-2.genome.CDS.2441)) | -
rxn02339_c0: 4-Hydroxy-L-glutamate:2-oxoglutarate aminotransferase | 2-Oxoglutarate + 4-Hydroxy-L-glutamate <-> L-Glutamate + 4-Hydroxy-2-oxoglutarate | cytosol_0 | 2.6.1.23 | FNED7-bin-2.genome.CDS.2067 | -
rxn00181_c0: ATP:L-glutamate 1-phosphotransferase | ATP + L-Glutamate + H+ <-> ADP + L-Glutamyl 1-phosphate | cytosol_0 | 2.7.2.13 | FNED7-bin-2.genome.CDS.2906 | -
rxn12644_c0: methionyl aminopeptidase | H2O + ala-L-Thr-L <-> L-Alanine + L-Threonine | cytosol_0 | - | ((FNED7-bin-2.genome.CDS.2188)) or ((FNED7-bin-2.genome.CDS.2688 or FNED7-bin-2.genome.CDS.2104)) or ((FNED7-bin-2.genome.CDS.1489)) or ((FNED7-bin-2.genome.CDS.2441)) | -
rxn12639_c0: aminopeptidase | H2O + Ala-Gln <-> L-Alanine + L-Glutamine | cytosol_0 | 3.4.13.18 | ((FNED7-bin-2.genome.CDS.2188)) or ((FNED7-bin-2.genome.CDS.2688 or FNED7-bin-2.genome.CDS.2104)) or ((FNED7-bin-2.genome.CDS.1489)) or ((FNED7-bin-2.genome.CDS.2441)) | -
rxn12633_c0: aminopeptidase | H2O + ala-L-asp-L <-> L-Alanine + L-Aspartate | cytosol_0 | 3.4.13.18 | ((FNED7-bin-2.genome.CDS.2188)) or ((FNED7-bin-2.genome.CDS.2688 or FNED7-bin-2.genome.CDS.2104)) or ((FNED7-bin-2.genome.CDS.1489)) or ((FNED7-bin-2.genome.CDS.2441)) | -
rxn12642_c0: aminopeptidase | H2O + Ala-His <-> L-Alanine + L-Histidine | cytosol_0 | 3.4.13.18 | ((FNED7-bin-2.genome.CDS.2188)) or ((FNED7-bin-2.genome.CDS.2104 or FNED7-bin-2.genome.CDS.2688)) or ((FNED7-bin-2.genome.CDS.1489)) or ((FNED7-bin-2.genome.CDS.2441)) | -
rxn12636_c0: methionyl aminopeptidase | H2O + H+ + met-L-ala-L <-> L-Alanine + L-Methionine | cytosol_0 | - | ((FNED7-bin-2.genome.CDS.2188)) or ((FNED7-bin-2.genome.CDS.2104 or FNED7-bin-2.genome.CDS.2688)) or ((FNED7-bin-2.genome.CDS.1489)) or ((FNED7-bin-2.genome.CDS.2441)) | -
rxn12635_c0: aminopeptidase | H2O + Gly-Met <-> Glycine + L-Methionine | cytosol_0 | 3.4.13.18 | ((FNED7-bin-2.genome.CDS.2188)) or ((FNED7-bin-2.genome.CDS.2688 or FNED7-bin-2.genome.CDS.2104)) or ((FNED7-bin-2.genome.CDS.1489)) or ((FNED7-bin-2.genome.CDS.2441)) | -
rxn12845_c0: Gly-Leu aminopeptidase | H2O + Gly-Leu <-> Glycine + L-Leucine | cytosol_0 | 3.4.11.2 | ((FNED7-bin-2.genome.CDS.2188)) or ((FNED7-bin-2.genome.CDS.2104 or FNED7-bin-2.genome.CDS.2688)) or ((FNED7-bin-2.genome.CDS.1489)) or ((FNED7-bin-2.genome.CDS.2441)) | -
rxn03094_c0: Glycodeoxycholate amidohydrolase | H2O + Glycodeoxycholate <-> Glycine + Deoxycholate | cytosol_0 | 3.5.1.24 | FNED7-bin-2.genome.CDS.1594 | -
rxn12645_c0: methionyl aminopeptidase | H2O + gly-asn-L <-> Glycine + L-Asparagine | cytosol_0 | - | ((FNED7-bin-2.genome.CDS.2188)) or ((FNED7-bin-2.genome.CDS.2104 or FNED7-bin-2.genome.CDS.2688)) or ((FNED7-bin-2.genome.CDS.1489)) or ((FNED7-bin-2.genome.CDS.2441)) | -
rxn03095_c0: Taurodeoxycholate amidohydrolase | H2O + Taurodeoxycholate <-> Taurine + Deoxycholate | cytosol_0 | 3.5.1.24 | FNED7-bin-2.genome.CDS.1594 | -
rxn00859_c0: L-Histidinol:NAD+ oxidoreductase | H2O + 2 NAD + L-Histidinol <-> 2 NADH + 3 H+ + L-Histidine | cytosol_0 | 1.1.1.23 | FNED7-bin-2.genome.CDS.2873 | -
rxn09310_c0: thiazole phosphate synthesis | ATP + L-Tyrosine + L-Cysteine + 1-deoxy-D-xylulose5-phosphate -> H2O + CO2 + PPi + AMP + L-Alanine + 2 H+ + 4-Methyl-5--2-phosphoethyl-thiazole + 4-Hydroxy-benzylalcohol | cytosol_0 | - | FNED7-bin-2.genome.CDS.2286 or FNED7-bin-2.genome.CDS.1910 | -
rxn01816_c0: O-Succinyl-L-homoserine succinate-lyase (adding cysteine) | Succinate + H+ + Cystathionine <-> L-Cysteine + O-Succinyl-L-homoserine | cytosol_0 | 2.5.1.48 | FNED7-bin-2.genome.CDS.2065 | -
rxn03046_c0: ATP:guanidinoethyyl-methyl-phosphate phosphotransferase | ATP + Guanidinoethyl methyl phosphate <-> ADP + H+ + N'-Phosphoguanidinoethyl methyl phosphate | cytosol_0 | 2.7.3.7 | FNED7-bin-2.genome.CDS.1862 | -
rxn02898_c0: O-Succinylbenzoyl-CoA 1,4-dihydroxy-2-naphthoate-lyase | Succinylbenzoyl-CoA -> CoA + 1-4-Dihydroxy-2-naphthoate | cytosol_0 | 4.1.3.36 | FNED7-bin-2.genome.CDS.2327 or FNED7-bin-2.genome.CDS.2259 | -
rxn00771_c0: ATP:D-ribose-5-phosphate 1-phosphotransferase | ATP + H+ + ribose-5-phosphate <-> ADP + Ribose 1,5-bisphosphate | cytosol_0 | 2.7.1.18 | FNED7-bin-2.genome.CDS.2603 | -
rxn10304_c0: isopentadecanoyl-lipoteichoic acid synthesis (n=24), linked, glucose substituted | 24 UDP-glucose + Isopentadecanoyllipoteichoic acid (n=24), linked, unsubstituted <-> 24 UDP + Isopentadecanoyllipoteichoic acid (n=24), linked, glucose substituted | cytosol_0 | 2.4.1.52 | FNED7-bin-2.genome.CDS.2732 | -
rxn10126_c0: succinate dehyrdogenase | FADH2 + Ubiquinone-8 -> FAD + H+ + Ubiquinol-8 | cytosol_0 | - | (FNED7-bin-2.genome.CDS.1627) and (FNED7-bin-2.genome.CDS.1626) | -
rxn08084_c0: 1-tetradecanoyl-sn-glycerol 3-phosphate O-acyltransferase (n-C14:0) | H+ + Myristoyl-ACP + 1-tetradecanoyl-sn-glycerol 3-phosphate -> ACP + 1,2-ditetradecanoyl-sn-glycerol 3-phosphate | cytosol_0 | 2.3.1.51 | FNED7-bin-2.genome.CDS.2726 or FNED7-bin-2.genome.CDS.2696 or FNED7-bin-2.genome.CDS.2775 | -
rxn05444_c0: 15-methyl-trans-hexa-dec-2-enoyl-ACP:NAD+ oxidoreductase (A-specific) | NADH + H+ + 15-methyl-trans-hexa-dec-2-enoyl-ACP -> NAD + 15-methyl-hexa-decanoyl-ACP | cytosol_0 | 1.3.1.0 | FNED7-bin-2.genome.CDS.2926 | -
rxn05814_c0: ATP:nucleoside-phosphate phosphotransferase | ATP + Nucleoside phosphate <-> ADP + NDP | cytosol_0 | 2.7.4.4 | FNED7-bin-2.genome.CDS.2618 | -
rxn06297_c0: S Adenosyl L methionine tRNA uridine 3 3 amino 3 carboxypropyltransferase | S-Adenosyl-L-methionine + tRNA uridine <-> 2 H+ + 5-Methylthioadenosine + tRNA 3-(3-amino-3-carboxypropyl)-uridine | cytosol_0 | 2.5.1.25 | FNED7-bin-2.genome.CDS.2836 | -
rxn02479_c0: 2,6-dioxo-6-phenylhexanoate:NADP+ delta2-oxidoreductase | NADP + 2,6-Dioxo-6-phenylhexanoate <-> NADPH + H+ + 2,6-Dioxo-6-phenylhexa-3-enoate | cytosol_0 | 1.3.1.40 | FNED7-bin-2.genome.CDS.2577 | -
rxn05434_c0: 6-methyl-trans-oct-2-enoyl-ACP:NAD+ oxidoreductase (A-specific) | NADH + H+ + 6-methyl-trans-oct-2-enoyl-ACP -> NAD + 6-methyl-octanoyl-ACP | cytosol_0 | 1.3.1.0 | FNED7-bin-2.genome.CDS.2926 | -
rxn05367_c0: 6-methyl-octanoyl-ACP:malonyl-[acyl-carrier-protein] C-acyltransferase (decarboxylating) | Malonyl-acyl-carrierprotein- + 6-methyl-octanoyl-ACP -> CO2 + ACP + 8-methyl-3-oxo-decanoyl-ACP | cytosol_0 | 2.3.1.0 | (FNED7-bin-2.genome.CDS.1915) and (FNED7-bin-2.genome.CDS.1917) | -
rxn05368_c0: 8-methyl-3-oxo-decanoyl-ACP:NADP+ oxidoreductase | NADPH + H+ + 8-methyl-3-oxo-decanoyl-ACP <-> NADP + 8-methyl-3-hydroxy-decanoyl-ACP | cytosol_0 | 1.1.1.0 | FNED7-bin-2.genome.CDS.2264 or FNED7-bin-2.genome.CDS.2925 or FNED7-bin-2.genome.CDS.1636 | -
rxn05437_c0: 12-methyl-trans-tetra-dec-2-enoyl-ACP:NAD+ oxidoreductase (A-specific) | NADH + H+ + 12-methyl-trans-tetra-dec-2-enoyl-ACP -> NAD + 12-methyl-tetra-decanoyl-ACP | cytosol_0 | 1.3.1.0 | FNED7-bin-2.genome.CDS.2926 | -
rxn05379_c0: 12-methyl-tetra-decanoyl-ACP:malonyl-[acyl-carrier-protein] C-acyltransferase (decarboxylating) | Malonyl-acyl-carrierprotein- + 12-methyl-tetra-decanoyl-ACP -> CO2 + ACP + 14-methyl-3-oxo-hexa-decanoyl-ACP | cytosol_0 | 2.3.1.0 | (FNED7-bin-2.genome.CDS.1915) and (FNED7-bin-2.genome.CDS.1917) | -
rxn05380_c0: 14-methyl-3-oxo-hexa-decanoyl-ACP:NADP+ oxidoreductase | NADPH + H+ + 14-methyl-3-oxo-hexa-decanoyl-ACP <-> NADP + 14-methyl-3-hydroxy-hexa-decanoyl-ACP | cytosol_0 | 1.1.1.0 | FNED7-bin-2.genome.CDS.2264 or FNED7-bin-2.genome.CDS.2925 or FNED7-bin-2.genome.CDS.1636 | -
rxn05293_c0: 2C methyl D erythritol 2 4 cyclodiphosphate dehydratase | NADH + H+ + 2-C-methyl-D-erythritol2-4-cyclodiphosphate -> H2O + NAD + 1-Hydroxy-2-methyl-2-butenyl 4-diphosphate | cytosol_0 | - | FNED7-bin-2.genome.CDS.2495 | -
rxn02687_c0: rxn02687 | NAD + (R)-Mandelate <-> NADH + H+ + Benzoylformate | cytosol_0 | 1.1.1.379, 1.2.1.- | FNED7-bin-2.genome.CDS.2220 | -
rxn02703_c0: ATP sedoheptulose 1 phosphotransferase | ATP + Volemulose <-> ADP + Sedoheptulose 1-phosphate | cytosol_0 | 2.7.1.3 | FNED7-bin-2.genome.CDS.1634 | -
rxn08521_c0: reduced riboflavin NAD oxidoreductase | NADH + 2 H+ + Riboflavin <-> NAD + Reduced riboflavin | cytosol_0 | 1.5.1.30, 1.5.1.41 | FNED7-bin-2.genome.CDS.2140 | -
rxn10060_c0: NAD kinase (dTTP) | NAD + TTP <-> NADP + H+ + dTDP | cytosol_0 | 2.7.1.23 | FNED7-bin-2.genome.CDS.2567 | -
rxn10307_c0: palmitoyl-lipoteichoic acid synthesis (n=24), linked, N-acetylglucosamine substituted | 24 UDP-N-acetylglucosamine + Palmitoyllipoteichoic acid (n=24), linked, unsubstituted <-> 24 UDP + Palmitoyllipoteichoic acid (n=24), linked, N-acetyl-D-glucosamine | cytosol_0 | 2.7.8.- | FNED7-bin-2.genome.CDS.2530 or FNED7-bin-2.genome.CDS.2253 | -
rxn12638_c0: methionyl aminopeptidase | H2O + gly-pro-L -> Glycine + L-Proline | cytosol_0 | - | ((FNED7-bin-2.genome.CDS.2188)) or ((FNED7-bin-2.genome.CDS.2688 or FNED7-bin-2.genome.CDS.2104)) or ((FNED7-bin-2.genome.CDS.1489)) or ((FNED7-bin-2.genome.CDS.2441)) | -
rxn02268_c0: (S)-2-methylbutanoyl-CoA:oxygen 2,3-oxidoreductase | O2 + 2 2-Methylbutyryl-CoA -> 2 H2O + 2 Tiglyl-CoA | cytosol_0 | 1.3.99.2 | FNED7-bin-2.genome.CDS.1795 | -
rxn05248_c0: FACOAL150(anteiso) | ATP + CoA + fa4 -> PPi + AMP + fa4coa | cytosol_0 | 6.2.1.3 | FNED7-bin-2.genome.CDS.2013 or FNED7-bin-2.genome.CDS.2730 | -
rxn08083_c0: 1-tetradecanoyl-sn-glycerol 3-phosphate O-acyltransferase (n-C12:0) | H+ + Dodecanoyl-ACP + 1-dodecanoyl-sn-glycerol 3-phosphate -> ACP + 1,2-didodecanoyl-sn-glycerol 3-phosphate | cytosol_0 | 2.3.1.51 | FNED7-bin-2.genome.CDS.2696 or FNED7-bin-2.genome.CDS.2775 or FNED7-bin-2.genome.CDS.2726 | -
rxn08306_c0: CDP-diacylglycerol synthetase (n-C12:0) | CTP + 1,2-didodecanoyl-sn-glycerol 3-phosphate <-> PPi + H+ + CDP-1,2-didodecanoylglycerol | cytosol_0 | 2.7.7.41 | FNED7-bin-2.genome.CDS.2485 | -
rxn09108_c0: Phosphatidylglycerol synthase (n-C12:0) | Glycerol-3-phosphate + CDP-1,2-didodecanoylglycerol <-> CMP + Phosphatidylglycerophosphate didodecanoyl | cytosol_0 | 2.7.8.5 | FNED7-bin-2.genome.CDS.2517 or FNED7-bin-2.genome.CDS.2659 or FNED7-bin-2.genome.CDS.2579 | -
rxn08792_c0: lactate oxidation | L-Lactate + Ubiquinone-8 -> Pyruvate + Ubiquinol-8 | cytosol_0 | 1.1.2.3 | FNED7-bin-2.genome.CDS.1632 | -
rxn02185_c0: 2-Acetolactate pyruvate-lyase (carboxylating) | TPP + ALCTT <-> Pyruvate + 2-Hydroxyethyl-ThPP | cytosol_0 | 2.2.1.6 | (FNED7-bin-2.genome.CDS.2471) and (FNED7-bin-2.genome.CDS.2470) | -
rxn03194_c0: (S)-2-Aceto-2-hydroxybutanoate pyruvate-lyase (carboxylating) | 2-Oxobutyrate + 2-Hydroxyethyl-ThPP <-> TPP + 2-Aceto-2-hydroxybutanoate | cytosol_0 | 2.2.1.6 | (FNED7-bin-2.genome.CDS.2471) and (FNED7-bin-2.genome.CDS.2470) | -
rxn10314_c0: anteisopentadecanoyl-lipoteichoic acid synthesis (n=24), linked, N-acetylglucosamine substituted | 24 UDP-N-acetylglucosamine + Anteisopentadecanoyllipoteichoic acid (n=24), linked, unsubstituted <-> 24 UDP + Anteisopentadecanoyllipoteichoic acid (n=24), linked, N-acetyl-D-glucosamine | cytosol_0 | 2.7.8.- | FNED7-bin-2.genome.CDS.2253 or FNED7-bin-2.genome.CDS.2530 | -
rxn03848_c0: Biuret amidohydrolase | H2O + H+ + Biuret <-> CO2 + NH3 + Urea | cytosol_0 | 3.5.1.84 | FNED7-bin-2.genome.CDS.2613 | -
rxn05435_c0: 8-methyl-trans-dec-2-enoyl-ACP:NAD+ oxidoreductase (A-specific) | NADH + H+ + 8-methyl-trans-dec-2-enoyl-ACP -> NAD + 8-methyl-decanoyl-ACP | cytosol_0 | 1.3.1.0 | FNED7-bin-2.genome.CDS.2926 | -
rxn05371_c0: 8-methyl-decanoyl-ACP:malonyl-[acyl-carrier-protein] C-acyltransferase (decarboxylating) | Malonyl-acyl-carrierprotein- + 8-methyl-decanoyl-ACP -> CO2 + ACP + 10-methyl-3-oxo-dodecanoyl-ACP | cytosol_0 | 2.3.1.0 | (FNED7-bin-2.genome.CDS.1917) and (FNED7-bin-2.genome.CDS.1915) | -
rxn05372_c0: 10-methyl-3-oxo-dodecanoyl-ACP:NADP+ oxidoreductase | NADPH + H+ + 10-methyl-3-oxo-dodecanoyl-ACP <-> NADP + 10-methyl-3-hydroxy-dodecanoyl-ACP | cytosol_0 | 1.1.1.0 | FNED7-bin-2.genome.CDS.1636 or FNED7-bin-2.genome.CDS.2925 or FNED7-bin-2.genome.CDS.2264 | -
rxn05229_c0: NCAIR synthetase and NCAIR mutase | ATP + H2CO3 + AIR -> ADP + Phosphate + H+ + 5'-Phosphoribosyl-4-carboxy-5-aminoimidazole | cytosol_0 | - | (FNED7-bin-2.genome.CDS.2113) and (FNED7-bin-2.genome.CDS.2114) | -
rxn05450_c0: 14-methyl-trans-pentadec-2-enoyl-ACP:NAD+ oxidoreductase (A-specific) | NADH + H+ + 14-methyl-trans-pentadec-2-enoyl-ACP -> NAD + 14-methyl-pentadecanoyl-ACP | cytosol_0 | 1.3.1.0 | FNED7-bin-2.genome.CDS.2926 | -
rxn05443_c0: 13-methyl-trans-tetra-dec-2-enoyl-ACP:NAD+ oxidoreductase (A-specific) | NADH + H+ + 13-methyl-trans-tetra-dec-2-enoyl-ACP -> NAD + 13-methyl-tetra-decanoyl-ACP | cytosol_0 | 1.3.1.0 | FNED7-bin-2.genome.CDS.2926 | -
rxn05404_c0: 13-methyl-tetra-decanoyl-ACP:malonyl-[acyl-carrier-protein] C-acyltransferase (decarboxylating) | Malonyl-acyl-carrierprotein- + 13-methyl-tetra-decanoyl-ACP -> CO2 + ACP + 15-methyl-3-oxo-hexa-decanoyl-ACP | cytosol_0 | 2.3.1.0 | (FNED7-bin-2.genome.CDS.1915) and (FNED7-bin-2.genome.CDS.1917) | -